One subsystem of Path2Models BMID000000141241, a genome-scale metabolic model of Deinococcus radiodurans (strain ATCC 13939 / DSM 20539 / JCM 16871 / LMG 4051 / NBRC 15346 / NCIMB 9279 / R1 / VKM B-1422): 18 reactions and 24 genes.
The model assigns no subsystems; reactions are grouped by the KEGG pathway of their KEGG reaction, so a group may be only a fragment of its pathway. Arrows are two-way because the pipeline did not curate directions.

reaction | equation | compartment | EC | gene rule | PMID
Acetyl-CoA:acetyl-CoA C-acetyltransferase | CoA + acetoacetyl-CoA(4-) <=> 2 acetyl-CoA(4-) | intracellular | 2.3.1.16, 2.3.1.9 | DR_1072 or DR_1428 or DR_1960 or DR_A0053 | -
1-Deoxy-D-xylulose-5-phosphate pyruvate-lyase (carboxylating) | H(+) + pyruvate + D-glyceraldehyde 3-phosphate <=> CO(2) + 1-deoxy-D-xylulose 5-phosphate(2-) | intracellular | 2.2.1.7 | DR_1475 or MetaCyc_GH46_1505_MONOMER | -
1-Deoxy-D-xylulose-5-phosphate isomeroreductase | H(+) + NADPH + 1-deoxy-D-xylulose 5-phosphate(2-) <=> 2-C-methyl-D-erythritol 4-phosphate(2-) + NADP(+) | intracellular | 1.1.1.267 | DR_1508 or MetaCyc_GH46_1538_MONOMER | -
CTP: 2-C-Methyl-D-erythritol 4-phosphate cytidylyltransferase | H(+) + diphosphate(3-) + 4-CDP-2-C-methyl-D-erythritol(2-) <=> H(+) + 2-C-methyl-D-erythritol 4-phosphate(2-) + CTP(3-) | intracellular | 2.7.7.60 | DR_2604 | -
dimethyallyl diphosphate:NADP+ oxidoreductase | Dimethylallyl diphosphate + H2O + NADP(+) <=> H(+) + NADPH + 1-hydroxy-2-methyl-2-(E)-butenyl 4-diphosphate | intracellular | 1.17.1.2 | DR_2164 or MetaCyc_GH46_2207_MONOMER | -
(E)-4-hydroxy-3-methylbut-2-en-1-yl-diphosphate:oxidized ferredoxin oxidoreductase (hydrating) | H(+) + 2-C-methyl-D-erythritol 2,4-cyclic diphosphate(2-) + 2 reduced ferredoxin <=> 2 oxidized ferredoxin + H2O + 1-hydroxy-2-methyl-2-(E)-butenyl 4-diphosphate | intracellular | 1.17.7.1 | DR_0386 or MetaCyc_GH46_397_MONOMER | -
R08210 | Dimethylallyl diphosphate + H2O + NAD(+) <=> H(+) + NADH(2-) + 1-hydroxy-2-methyl-2-(E)-butenyl 4-diphosphate | intracellular | 1.17.1.2 | DR_2164 | -
isopentenyl-diphosphate:NAD(P)+ oxidoreductase | H2O + NADP(+) + Isopentenyl diphosphate <=> H(+) + NADPH + 1-hydroxy-2-methyl-2-(E)-butenyl 4-diphosphate | intracellular | 1.17.1.2 | DR_2164 or MetaCyc_GH46_2207_MONOMER | -
isopentenyl-diphosphate:NAD+ oxidoreductase | H2O + NAD(+) + Isopentenyl diphosphate <=> H(+) + NADH(2-) + 1-hydroxy-2-methyl-2-(E)-butenyl 4-diphosphate | intracellular | 1.17.1.2 | DR_2164 | -
ATP:4-(Cytidine 5'-diphospho)-2-C-methyl-D-erythritol 2-phosphotransferase | H(+) + 4-CDP-2-C-methyl-D-erythritol 2-phosphate + ADP <=> 4-CDP-2-C-methyl-D-erythritol(2-) + ATP | intracellular | 2.7.1.148 | DR_2605 or MetaCyc_GH46_2660_MONOMER | -
2-Phospho-4-(cytidine 5'-diphospho)-2-C-methyl-D-erythritol CMP-lyase (cyclizing) | 4-CDP-2-C-methyl-D-erythritol 2-phosphate <=> 2-C-methyl-D-erythritol 2,4-cyclic diphosphate(2-) + CMP | intracellular | 4.6.1.12 | DR_0230 | -
Isopentenyl-diphosphate delta3-delta2-isomerase | Dimethylallyl diphosphate <=> Isopentenyl diphosphate | intracellular | 5.3.3.2 | DR_1087 or MetaCyc_GH46_1113_MONOMER | -
GPPSYN-RXN | Dimethylallyl diphosphate + Isopentenyl diphosphate <=> Geranyl diphosphate + diphosphate(3-) | intracellular | 2.5.1.1, 2.5.1.10, 2.5.1.29 | DR_1395 or MetaCyc_GH46_831_MONOMER | -
Z-farnesyl diphosphate synthase | 3 H(+) + Geranyl diphosphate + Isopentenyl diphosphate <=> diphosphate(3-) + (2Z,6E)-Farnesyl diphosphate | intracellular | 2.5.1.68 | DR_2447 | -
Geranyl-diphosphate:isopentenyl-diphosphate geranyltrans-transferase | Geranyl diphosphate + Isopentenyl diphosphate <=> diphosphate(3-) + Farnesyl diphosphate | intracellular | 2.5.1.1, 2.5.1.10, 2.5.1.29 | DR_1395 or MetaCyc_GH46_831_MONOMER | -
trans,trans-Farnesyl-diphosphate:isopentenyl-diphosphate farnesyltranstransferase | Farnesyl diphosphate + Isopentenyl diphosphate <=> diphosphate(3-) + Geranylgeranyl diphosphate | intracellular | 2.5.1.29 | DR_1395 or MetaCyc_GH46_1424_MONOMER | -
(2E,6E)-farnesyl-diphosphate:isopentenyl-diphosphate farnesyltranstransferase (adding 5 isopentenyl units) | Farnesyl diphosphate + 5 Isopentenyl diphosphate <=> 5 diphosphate(3-) + all-trans-Octaprenyl diphosphate | intracellular | 2.5.1.90 | DR_0932 | -
(2E,6E)-farnesyl-diphosphate:isopentenyl-diphosphate cistransferase (adding 8 isopentenyl units) | Farnesyl diphosphate + 8 Isopentenyl diphosphate <=> 8 diphosphate(3-) + Undecaprenyl diphosphate | intracellular | 2.5.1.31 | MetaCyc_GH46_2496_MONOMER | -

Genes: DR_1072, DR_1428, DR_1960, DR_A0053, DR_1475, MetaCyc_GH46_1505_MONOMER, DR_1508, MetaCyc_GH46_1538_MONOMER, DR_2604, DR_2605, MetaCyc_GH46_2660_MONOMER, DR_0230, DR_0386, MetaCyc_GH46_397_MONOMER, DR_2164, MetaCyc_GH46_2207_MONOMER, DR_1087, MetaCyc_GH46_1113_MONOMER, DR_1395, MetaCyc_GH46_831_MONOMER, DR_2447, MetaCyc_GH46_1424_MONOMER, DR_0932, MetaCyc_GH46_2496_MONOMER

Subsystem: Terpenoid backbone biosynthesis